A KEGG organism pathway
Organism: Helicobacter pylori SNT49 (Prokaryotes > Bacteria > Campylobacterota > Helicobacter)
Genes are placed on KEGG's reference pathway by orthology. The organism may not use every step.

## Reactions
* 3-Oxohexanoyl-CoA <=> Butanoyl-CoA + Acetyl-CoA. Acetyl-CoA + Butanoyl-CoA <=> CoA + 3-Oxohexanoyl-CoA (R01177, EC 2.3.1.9). Catalysed by acetyl-CoA C-acetyltransferase: HPSNT_03555.
* Acetoacetyl-CoA <=> Acetyl-CoA. 2 Acetyl-CoA <=> CoA + Acetoacetyl-CoA (R00238, EC 2.3.1.9). Catalysed by acetyl-CoA C-acetyltransferase: HPSNT_03555.

This pathway is Fatty acid degradation - Helicobacter pylori SNT49.
KEGG pathway hen00071
Class: Metabolism > Lipid metabolism
